2702.441 (emmamglass/bacterialvaginosis_interactions): Primary bile acid biosynthesis
Organism: Gardnerella vaginalis
4 reactions and 1 gene.
The model file names no subsystems; reactions are grouped by the subsystem or pathway that their identifiers have in BiGG, VMH, KEGG or MetaCyc, so a group may be only a fragment of its pathway.
The model names genes by KEGG entries, such as metg:HT051_02635. These are probably homologs, not this organism's own genes.

- Glycochenodeoxycholate + H2O <-> Chenodiol + Glycine in the cytosol. Glycochenodeoxycholate amidohydrolase (EC 3.5.1.24), encoded by metg:HT051_02635.
- Glycocholate + H2O <-> Cholate + Glycine in the cytosol. Glycocholate amidohydrolase (EC 3.5.1.24), encoded by metg:HT051_02635.
- Taurocholate + H2O <-> Taurine + Cholate in the cytosol. Taurocholate amidohydrolase (EC 3.5.1.24), encoded by metg:HT051_02635.
- Taurochenodeoxycholate + H2O <-> Taurine + Chenodiol in the cytosol. chenodeoxycholoyltaurine amidohydrolase (EC 3.5.1.24, 3.5.1.74), encoded by metg:HT051_02635.